One subsystem of AB141P03 (joshamilton/Hamilton_acI_2017), a genome-scale metabolic model of an organism or community that the file does not name: 3 reactions and 4 genes.
The model file names no subsystems; reactions are grouped by the subsystem or pathway that their identifiers have in BiGG, VMH, KEGG or MetaCyc, so a group may be only a fragment of its pathway.

1. 1D-myo-Inositol 3-phosphate phosphahydrolase, EC 3.1.3.25
   Inositol 3-phosphate => L-Inositol  (cytosol)
   Genes: AB141P03_CDS_1171

2. myo-Inositol:NAD+ 2-oxidoreductase, EC 1.1.1.18
   L-Inositol <=> 2-Inosose  (cytosol)
   Genes: AB141P03_CDS_839 or AB141P03_CDS_783

3. dTDP-6-deoxy-L-mannose:NADP+ 4-oxidoreductase, EC 1.1.1.133
   dTDP-rhamnose <=> dTDP-4-oxo-L-rhamnose  (cytosol)
   Genes: AB141P03_CDS_676

Subsystem: Streptomycin biosynthesis